One subsystem of Enterobacter-Hormaechei (paromita98/RECONSTRUCTION-OF-GENOME-SCALE-METABOLIC-MODEL), a genome-scale metabolic model of Enterobacter hormaechei: 21 reactions and 9 genes.

1. Acetyl-CoA:acetyl-CoA C-acetyltransferase, EC 2.3.1.16, 2.3.1.9
   2 Acetyl-CoA ⇌ CoA + Acetoacetyl-CoA  (cytosol)
   Genes: NZ_CP035385_1_2227434_2228636 or NZ_CP035385_1_3339826_3338519 or NZ_CP035385_1_3798808_3797645 or NZ_CP035385_1_45857_47017 or NZ_CP035385_1_4611941_4613101

2. (S)-3-Hydroxybutanoyl-CoA:NAD+ oxidoreductase, EC 1.1.1.35
   NAD + (S)-3-Hydroxybutyryl-CoA ⇌ H+ + NADH + Acetoacetyl-CoA  (cytosol)
   Genes: NZ_CP035385_1_3338516_3336381 or NZ_CP035385_1_4609742_4611928

3. butanoyl-CoA:acetyl-CoA C-butanoyltransferase, EC 2.3.1.16, 2.3.1.9
   Acetyl-CoA + Butyryl-CoA ⇌ CoA + 3-Oxohexanoyl-CoA  (cytosol)
   Genes: NZ_CP035385_1_2227437_2228636 or NZ_CP035385_1_3798799_3797633

4. (S)-Hydroxyhexanoyl-CoA:NAD+ oxidoreductase, EC 1.1.1.35
   NAD + (S)-Hydroxyhexanoyl-CoA ⇌ H+ + NADH + 3-Oxohexanoyl-CoA  (cytosol)
   Genes: NZ_CP035385_1_3338516_3336381 or NZ_CP035385_1_4609742_4611928

5. (S)-3-Hydroxyhexadecanoyl-CoA:NAD+ oxidoreductase, EC 1.1.1.35
   NAD + (S)-3-Hydroxyhexadecanoyl-CoA ⇌ H+ + NADH + 3-Oxopalmitoyl-CoA  (cytosol)
   Genes: NZ_CP035385_1_3338516_3336381 or NZ_CP035385_1_4609742_4611928

6. (S)-3-Hydroxydodecanoyl-CoA:NAD+ oxidoreductase, EC 1.1.1.35
   NAD + (S)-3-Hydroxydodecanoyl-CoA ⇌ H+ + NADH + 3-Oxododecanoyl-CoA  (cytosol)
   Genes: NZ_CP035385_1_3338516_3336381 or NZ_CP035385_1_4609742_4611928

7. (S)-Hydroxydecanoyl-CoA:NAD+ oxidoreductase, EC 1.1.1.35
   NAD + (S)-Hydroxydecanoyl-CoA ⇌ H+ + NADH + 3-Oxodecanoyl-CoA  (cytosol)
   Genes: NZ_CP035385_1_3338516_3336381 or NZ_CP035385_1_4609742_4611928

8. (S)-Hydroxyoctanoyl-CoA:NAD+ oxidoreductase, EC 1.1.1.35
   NAD + (S)-Hydroxyoctanoyl-CoA ⇌ H+ + NADH + 3-Oxooctanoyl-CoA  (cytosol)
   Genes: NZ_CP035385_1_3338516_3336381 or NZ_CP035385_1_4609742_4611928

9. 3alpha,7alpha,24-trihydroxy-5beta-cholestanoyl-CoA:NAD+ oxidoreductase, EC 1.1.1.35
   NAD + 3alpha,7alpha,24-Trihydroxy-5beta-cholestanoyl-CoA ⇌ H+ + NADH + 3alpha,7alpha-Dihydroxy-5beta-24-oxocholestanoyl-CoA  (cytosol)
   Genes: NZ_CP035385_1_3338516_3336381 or NZ_CP035385_1_4609742_4611928

10. 3alpha,7alpha,12alpha,24-tetrahydroxy-5beta-cholestanoyl-CoA:NAD+ oxidoreductase, EC 1.1.1.35
   NAD + 3alpha,7alpha,12alpha,24-Tetrahydroxy-5beta-cholestanoyl-CoA ⇌ H+ + NADH + 3alpha,7alpha,12alpha-Trihydroxy-5beta-24-oxocholestanoyl-CoA  (cytosol)
   Genes: NZ_CP035385_1_3338516_3336381 or NZ_CP035385_1_4609742_4611928

11. 3alpha,7alpha,12alpha,24-tetrahydroxy-5beta-cholestanoyl-CoA:NAD+ oxidoreductase, EC 1.1.1.35
   NAD + (24R,25R)-3alpha,7alpha,12alpha,24-Tetrahydroxy-5beta-cholestan-26- oyl-CoA ⇌ H+ + NADH + 3alpha,7alpha,12alpha-Trihydroxy-5beta-24-oxocholestanoyl-CoA  (cytosol)
   Genes: NZ_CP035385_1_3338516_3336381 or NZ_CP035385_1_4609742_4611928

12. (3S)-3-Hydroxyacyl-CoA:NAD+ oxidoreductase, EC 1.1.1.35
   NAD + (Hydroxymethylphenyl)succinyl-CoA ⇌ H+ + NADH + Benzoylsuccinyl-CoA  (cytosol)
   Genes: NZ_CP035385_1_3338516_3336381 or NZ_CP035385_1_4609742_4611928

13. (S)-3-hydroxyacyl-CoA:NAD+ oxidoreductase, EC 1.1.1.35
   H+ + NADH + 3-Oxoadipyl-CoA → NAD + (3S)-3-Hydroxyadipyl-CoA  (cytosol)
   Genes: NZ_CP035385_1_3338516_3336381 or NZ_CP035385_1_4609742_4611928

14. (3S)-3-Hydroxyacyl-CoA:NAD+ oxidoreductase, EC 1.1.1.35
   NAD + (S)-3-Hydroxyacyl-CoA ⇌ H+ + NADH + 3-Oxoacyl-CoA  (cytosol)
   Genes: NZ_CP035385_1_3338516_3336381 or NZ_CP035385_1_4609742_4611928

15. (S)-3-Hydroxytetradecanoyl-CoA:NAD+ oxidoreductase, EC 1.1.1.35
   H+ + NADH + 3-Oxotetradecanoyl-CoA → NAD + (S)-3-Hydroxytetradecanoyl-CoA  (cytosol)
   Genes: NZ_CP035385_1_3338516_3336381 or NZ_CP035385_1_4609742_4611928

16. rxn07680, EC 1.1.1.35
   NAD + 3-Hydroxy-OPC8-CoA ⇌ H+ + NADH + 3-Oxo-OPC8-CoA  (cytosol)
   Genes: NZ_CP035385_1_3338516_3336381 or NZ_CP035385_1_4609742_4611928

17. rxn07684, EC 1.1.1.35
   NAD + 3-Hydroxy-OPC6-CoA ⇌ H+ + NADH + 3-Oxo-OPC6-CoA  (cytosol)
   Genes: NZ_CP035385_1_3338516_3336381 or NZ_CP035385_1_4609742_4611928

18. rxn07688, EC 1.1.1.35
   NAD + 3-Hydroxy-OPC4-CoA ⇌ H+ + NADH + 3-Oxo-OPC4-CoA  (cytosol)
   Genes: NZ_CP035385_1_3338516_3336381 or NZ_CP035385_1_4609742_4611928

19. 3-hydroxy-5-methylhex-4-enoyl-CoA:NAD+ oxidoreductase, EC 1.1.1.35
   NAD + 3-Hydroxy-5-methylhex-4-enoyl-CoA ⇌ H+ + NADH + 5-Methyl-3-oxo-4-hexenoyl-CoA  (cytosol)
   Genes: NZ_CP035385_1_3338516_3336381 or NZ_CP035385_1_4609742_4611928

20. 3-hydroxyacyl-CoA dehydrogenase (3-oxooctadecanoyl-CoA), EC 1.1.1.35
   NAD + (S)-3-Hydroxyoctadecanoyl-CoA → H+ + NADH + 3-Oxostearoyl-CoA  (cytosol)
   Genes: NZ_CP035385_1_3338516_3336381 or NZ_CP035385_1_4609742_4611928

21. 3-Hydroxy-2-methylpropanoate:NAD+ oxidoreductase, EC 1.1.1.35
   NAD + (2R)-3-hydroxy-2-methylpropanoate ⇌ H+ + NADH + (2S)-2-methyl-3-oxopropanoate  (cytosol)
   Genes: NZ_CP035385_1_3338516_3336381 or NZ_CP035385_1_4609742_4611928

Genes: NZ_CP035385_1_2227434_2228636, NZ_CP035385_1_3339826_3338519, NZ_CP035385_1_3798808_3797645, NZ_CP035385_1_45857_47017, NZ_CP035385_1_4611941_4613101, NZ_CP035385_1_2227437_2228636, NZ_CP035385_1_3798799_3797633, NZ_CP035385_1_3338516_3336381, NZ_CP035385_1_4609742_4611928

Subsystem: 2-methylpropene degradation